Ubiquinone and other terpenoid-quinone biosynthesis in Salmonella enterica subsp enterica serovar Newport str SL254
Subsystem of AGORA2 Salmonella enterica subsp enterica serovar Newport str SL254, a genome-scale metabolic model of Salmonella enterica subsp enterica serovar Newport str SL254, version 2.01. It holds 23 reactions and 18 genes.

reaction | equation | compartment | EC | gene rule | PMID
2OMMBOX: oxidoreductase | 2-Octaprenyl-3-methyl-6-methoxy-1,4-benzoquinone + NADPH + O2 -> H2O + NADP+ + 2-Octaprenyl-3-methyl-5-hydroxy-6-methoxy-1,4-benzoquinone | cytosol | 1.14.13.- | 423368.8.858_16.peg | -
DMQMT2: 3-demethylubiquinone-9 3-o-methyltransferase | S-Adenosyl-L-methionine + 2-Octaprenyl-3-methyl-5-hydroxy-6-methoxy-1,4-benzoquinone <-> S-Adenosyl-L-homocysteine + Ubiquinone-8 | cytosol | 2.1.1.64 | 423368.8.2542_11.peg or 423368.8.2542_11.peg or 423368.8.4815_11.peg or 423368.8.4815_11.peg | -
AMMQT8r: S-adenosylmethione:2-demthylmenaquinone methyltransferase (menaquinone 8) | 2-Demethylmenaquinone 8 + S-Adenosyl-L-methionine <-> S-Adenosyl-L-homocysteine + H+ + Menaquinone 8 | cytosol | - | 423368.8.4253.peg | -
AMMQLT8: S-adenosylmethione:2-demthylmenaquinole methyltransferase (menaquinone 8) | 2-Demethylmenaquinol 8 + S-Adenosyl-L-methionine -> S-Adenosyl-L-homocysteine + H+ + Menaquinol 8 | cytosol | 2.1.1.163 | - | -
CHRPL: Chorismate pyruvate lyase | chorismate -> 4-hydroxybenzoate + Pyruvate | cytosol | 4.1.3.40 | 423368.8.4548_1.peg | -
HBZOPT: Hydroxybenzoate octaprenyltransferase | 4-hydroxybenzoate + all-trans-Octaprenyl diphosphate -> 3-Octaprenyl-4-hydroxybenzoate + Diphosphate | cytosol | 2.5.1.39 | 423368.8.4549_4.peg | -
OPHBDC: Octaprenyl-hydroxybenzoate decarboxylase | 3-Octaprenyl-4-hydroxybenzoate + H+ -> 2-Octaprenylphenol + CO2 | cytosol | 4.1.1.- | 423368.8.4261_6.peg | -
OPHHX3: 2-Octaprenylphenol hydroxylase (anaerobic) | 2-Octaprenylphenol + 2 ATP + 3 H2O + NAD+ -> 2-Octaprenyl-6-hydroxyphenol + 2 ADP + 3 H+ + NADH + 2 phosphate | cytosol | - | - | -
OHPHM: 2-octaprenyl-6-hydroxyphenol methylase | 2-Octaprenyl-6-hydroxyphenol + S-Adenosyl-L-methionine -> 2-Octaprenyl-6-methoxyphenol + S-Adenosyl-L-homocysteine + H+ | cytosol | 2.1.1.222, 2.1.1.64 | 423368.8.2542_11.peg or 423368.8.2542_11.peg or 423368.8.4815_11.peg or 423368.8.4815_11.peg | -
2OMPHH: 2-octaprenyl-6-methoxyphenol hydroxylase | 2-Octaprenyl-6-methoxyphenol + O2 -> 2-Octaprenyl-6-methoxy-1,4-benzoquinone + H2O | cytosol | 1.14.13.- | 423368.8.3339.peg | -
OMPHHX3: 2-octaprenyl-6-methoxyphenol hydroxylase (anaerobic) | 2-Octaprenyl-6-methoxyphenol + 2 ATP + 3 H2O + NAD+ -> 2-Octaprenyl-6-methoxy-1,4-benzoquinol + 2 ADP + 3 H+ + NADH + 2 phosphate | cytosol | 1.14.13.- | - | -
OMBZLM: 2-Octaprenyl-6-methoxy-benzoquinol methylase | 2-Octaprenyl-6-methoxy-1,4-benzoquinol + S-Adenosyl-L-methionine -> 2-Octaprenyl-3-methyl-6-methoxy- 1,4-benzoquinol + S-Adenosyl-L-homocysteine + H+ | cytosol | 2.1.1.201 | - | -
OMMBLHX3: 2-Octaprenyl-3-methyl-6-methoxy-1,4-benzoquinol hydroxylase (anaerobic) | 2-Octaprenyl-3-methyl-6-methoxy- 1,4-benzoquinol + 2 ATP + 3 H2O + NAD+ -> 2-Octaprenyl-3-methyl-5-hydroxy-6-methoxy-1,4-benzoquinol + 2 ADP + 3 H+ + NADH + 2 phosphate | cytosol | 1.14.13.- | - | -
DMQMT: 3-Dimethylubiquinonol 3-methyltransferase | 2-Octaprenyl-3-methyl-5-hydroxy-6-methoxy-1,4-benzoquinol + S-Adenosyl-L-methionine -> S-Adenosyl-L-homocysteine + H+ + Ubiquinol-8 | cytosol | 2.1.1.64 | - | -
ICHORS: isochorismate synthase | chorismate <-> Isochorismate | cytosol | 5.4.99.6 | 423368.8.2576.peg | -
SEPHCHS: 2-succinyl-5-enolpyruvyl-6-hydroxy-3-cyclohexene-1-carboxylic-acid synthase | 2-Oxoglutarate + H+ + Isochorismate -> 2-Succinyl-5-enolpyruvyl-6-hydroxy-3-cyclohexene-1-carboxylate + CO2 | cytosol | 2.2.1.9 | 423368.8.2575.peg | -
SHCHCS3: 2-succinyl-6-hydroxy-2,4-cyclohexadiene-1-carboxylate synthase | 2-Succinyl-5-enolpyruvyl-6-hydroxy-3-cyclohexene-1-carboxylate -> 2-Succinyl-6-hydroxy-2,4-cyclohexadiene-1-carboxylate + Pyruvate | cytosol | 4.2.99.20 | 423368.8.2574.peg | -
SUCBZS: O-succinylbenzoate-CoA synthase | 2-Succinyl-6-hydroxy-2,4-cyclohexadiene-1-carboxylate -> H2O + o-Succinylbenzoate | cytosol | 4.2.1.- | 423368.8.2572.peg | -
SUCBZL: o-succinylbenzoate-CoA ligase | ATP + CoA + o-Succinylbenzoate -> AMP + Diphosphate + O-Succinylbenzoyl-CoA | cytosol | 6.2.1.26 | 423368.8.2571.peg | -
DHNAS: 1,4-dihydroxy-2-naphthoyl-CoA synthase | H+ + O-Succinylbenzoyl-CoA -> 1,4-Dihydroxy-2-naphthoyl-CoA + H2O | cytosol | - | MB33_RS06885 or MB33_RS03115 | -
NCOAH: 1,4-dihydroxy-2-naphthoyl-CoA hydrolase | 1,4-Dihydroxy-2-naphthoyl-CoA + H2O -> CoA + 1,4-Dihydroxy-2-naphthoate + H+ | cytosol | - | 423368.8.1585.peg | -
DHNAOT: 1,4-dihydroxy-2-naphthoate octaprenyltransferase | 1,4-Dihydroxy-2-naphthoate + all-trans-Octaprenyl diphosphate -> 2-Demethylmenaquinone 8 + CO2 + H+ + Diphosphate | cytosol | - | 423368.8.4412.peg | -
NPHS: naphthoate synthase | O-Succinylbenzoyl-CoA -> CoA + 1,4-Dihydroxy-2-naphthoate | cytosol | 4.1.3.36 | 423368.8.2573.peg | -